One subsystem of SRR9219888.asm1 (Gibbons-Lab/2021_microbiome_course_data), a genome-scale metabolic model of an organism or community that the file does not name: 15 reactions and 28 genes.
The model file names no subsystems; reactions are grouped by the subsystem or pathway that their identifiers have in BiGG, VMH, KEGG or MetaCyc, so a group may be only a fragment of its pathway.

1. Glucose 6-phosphate dehydrogenase, EC 1.1.1.363, 1.1.1.49
   D-Glucose 6-phosphate + NADP+ ⇌ 6-phospho-D-glucono-1,5-lactone + H+ + NADPH  (cytosol)
   Genes: k141_214_26
   Rhea 15841, 15842; KEGG R00835; MetaNetX MNXR99907

2. 6-phosphogluconolactonase, EC 3.1.1.31
   6-phospho-D-glucono-1,5-lactone + H2O → 6-Phospho-D-gluconate + H+  (cytosol)
   Genes: k141_214_26 or k141_225_115 or k141_288_32
   Rhea 12556, 12557; KEGG R02035; MetaNetX MNXR102539

3. 6-phosphogluconate dehydratase, EC 4.2.1.12
   6-Phospho-D-gluconate → 2-Dehydro-3-deoxy-D-gluconate 6-phosphate + H2O  (cytosol)
   Genes: k141_100_7 or k141_214_25 or k141_270_45
   Rhea 17277, 17278; KEGG R02036; MetaNetX MNXR97898

4. 2-dehydro-3-deoxy-phosphogluconate aldolase, EC 4.1.2.14, 4.1.2.55
   2-Dehydro-3-deoxy-D-gluconate 6-phosphate → Glyceraldehyde 3-phosphate + Pyruvate  (cytosol)
   Genes: k141_214_24 or k141_222_16
   Rhea 17089, 17090; KEGG R05605; MetaNetX MNXR97897

5. Transaldolase, EC 2.2.1.2
   Glyceraldehyde 3-phosphate + Sedoheptulose 7-phosphate ⇌ D-Erythrose 4-phosphate + D-Fructose 6-phosphate  (cytosol)
   Genes: k141_132_5 or k141_173_2 or k141_20_52
   Rhea 17053, 17054; KEGG R01827; MetaNetX MNXR104715

6. Sedoheptulose 1,7-bisphosphate D-glyceraldehyde-3-phosphate-lyase, EC 4.1.2.13
   Sedoheptulose 1,7-bisphosphate ⇌ Dihydroxyacetone phosphate + D-Erythrose 4-phosphate  (cytosol)
   Genes: k141_121_41 or k141_149_13 or k141_226_3 or k141_239_3 or k141_307_7
   Rhea 30167, 30168; KEGG R01829; MetaNetX MNXR99461

7. Transketolase, EC 2.2.1.1
   D-Erythrose 4-phosphate + D-Xylulose 5-phosphate ⇌ D-Fructose 6-phosphate + Glyceraldehyde 3-phosphate  (cytosol)
   Genes: k141_132_6 or k141_26_43
   Rhea 27626, 27627; KEGG R01830; MetaNetX MNXR104869

8. Transketolase, EC 2.2.1.1
   Alpha-D-Ribose 5-phosphate + D-Xylulose 5-phosphate ⇌ Glyceraldehyde 3-phosphate + Sedoheptulose 7-phosphate  (cytosol)
   Genes: k141_132_6 or k141_26_43
   MetaNetX MNXR104868

9. Phosphofructokinase (s7p), EC 2.7.1.11
   ATP + Sedoheptulose 7-phosphate → ADP + H+ + Sedoheptulose 1,7-bisphosphate  (cytosol)
   Genes: k141_20_18
   Rhea 31443, 31444; KEGG R01843; MetaNetX MNXR102510

10. Sedoheptulose-bisphosphatase, EC 3.1.3.11, 3.1.3.37
   H2O + Sedoheptulose 1,7-bisphosphate → Phosphate + Sedoheptulose 7-phosphate  (cytosol)
   Genes: k141_20_27
   Rhea 17461, 17462; KEGG R01845; MetaNetX MNXR104279

11. Phosphogluconate dehydrogenase, EC 1.1.1.351, 1.1.1.44
   6-Phospho-D-gluconate + NADP+ → CO2 + NADPH + D-Ribulose 5-phosphate  (cytosol)
   Genes: k141_121_27 or k141_218_61
   Rhea 10116, 10117; KEGG R01528; MetaNetX MNXR100389

12. Ribulose 5-phosphate 3-epimerase, EC 5.1.3.1
   D-Ribulose 5-phosphate ⇌ D-Xylulose 5-phosphate  (cytosol)
   Genes: k141_208_171 or k141_208_43 or k141_42_116
   Rhea 13677, 13678; KEGG R01529; MetaNetX MNXR104083

13. Ribose-5-phosphate isomerase, EC 5.3.1.6
   Alpha-D-Ribose 5-phosphate ⇌ D-Ribulose 5-phosphate  (cytosol)
   Genes: k141_42_110 or k141_93_13
   MetaNetX MNXR104084

14. Glucose 6 phosphate isomerase, EC 5.1.3.15, 5.3.1.9
   D-Glucose 6-phosphate ⇌ Beta D glucose 6 phosphate  (cytosol)
   Genes: k141_278_2
   MetaNetX MNXR99909

15. Beta-D-Glucose-6-phosphate NADP+ 1-oxoreductase, EC 1.1.1.363, 1.1.1.49
   Beta D glucose 6 phosphate + NADP+ → 6-phospho-D-glucono-1,5-lactone + H+ + NADPH  (cytosol)
   Genes: k141_214_26
   KEGG R02736; MetaNetX MNXR99903

Genes: k141_214_24, k141_222_16, k141_100_7, k141_214_25, k141_270_45, k141_121_41, k141_149_13, k141_226_3, k141_239_3, k141_307_7, k141_214_26, k141_278_2, k141_121_27, k141_218_61, k141_20_18, k141_225_115, k141_288_32, k141_208_171, k141_208_43, k141_42_116, k141_42_110, k141_93_13, k141_20_27, k141_132_5, k141_173_2, k141_20_52, k141_132_6, k141_26_43

Subsystem: Pentose phosphate pathway